beta-D-glucuronide and D-glucuronate degradation in an organism or community that the file does not name
Subsystem of GCA_029023865.1 (dienerlab/2026_strain_course), a genome-scale metabolic model of an organism or community that the file does not name. It holds 4 reactions and 1 gene.

- Glucuronate ⇌ D-Fructuronate in the cytosol. D-glucuronate aldose-ketose-isomerase (EC 5.3.1.12), encoded by CP118969_1_793.
- beta-D-Glucuronic acid ⇌ D-Fructuronate in the cytosol. D-glucuronate aldose-ketose-isomerase (EC 5.3.1.12), encoded by CP118969_1_793.
- D-Galacturonate ⇌ D-Tagaturonate in the cytosol. D-Galacturonate aldose-ketose-isomerase (EC 5.3.1.12), encoded by CP118969_1_793.
- galacturonate ⇌ D-Tagaturonate in the cytosol. D-Galacturonate aldose-ketose-isomerase (EC 5.3.1.12), encoded by CP118969_1_793.